Generated from BioCyc Pathway/Genome Database (SystemsBioinformatics/pub-data): PWY-6892, THISYN-PWY
Organism: Pseudomonas putida KT2440
3 reactions and 3 genes.

1. 2-iminoacetate synthase, EC 4.1.99.19
   L-tyrosine + S-adenosyl-L-methionine + NADPH => 4-methylphenol + 2-iminoacetate + L-methionine + 5'-deoxyadenosine + NADP+ + H+  (CCO-CYTOSOL)
   Note: BIOCYC: RXN-11319

2. RXN-9788, EC 2.8.1.-
   a carboxy-adenylated-[ThiS sulfur-carrier protein] + a [ThiI sulfur-carrier protein]-S-sulfanyl-L-cysteine + 2 a reduced ferredoxin [iron-sulfur] cluster => a [ThiI sulfur-carrier protein]-L-cysteine + a thiocarboxy-[ThiS-Protein] + 2 an oxidized ferredoxin [iron-sulfur] cluster + AMP  (CCO-CYTOSOL)
   Note: BIOCYC: RXN-9788

3. RXN-14382
   a [ThiI sulfur-carrier protein]-L-cysteine + an [L-cysteine desulfurase]-S-sulfanyl-L-cysteine => a [ThiI sulfur-carrier protein]-S-sulfanyl-L-cysteine + an [L-cysteine desulfurase]-L-cysteine  (CCO-CYTOSOL)
   Genes: (PP_0842) or (PP_1529) or (PP_2435)
   Note: BIOCYC: RXN-14382